Lactobacillus rhamnosus PEL5 (Tjmoutinho/Lactobacillus), a genome-scale metabolic model of Lacticaseibacillus rhamnosus: subsystems with one or two reactions
The model file names no subsystems; reactions are grouped by the subsystem or pathway that their identifiers have in BiGG, VMH, KEGG or MetaCyc, so a group may be only a fragment of its pathway.

Limonene and pinene degradation
- H2O + NAD + trans-2-Methyl-5-isopropylhexa-2,5-dienal ⇌ NADH + 2 H+ + trans-2-Methyl-5-isopropylhexa-2,5-dienoic acid in the cytosol. trans-2-Methyl-5-isopropylhexa-2,5-dienal dehydrogenase (EC 1.2.1.-), encoded by 1457395_._3_._peg_._642.
- H2O + NAD + cis-2-Methyl-5-isopropylhexa-2,5-dienal ⇌ NADH + 2 H+ + cis-2-Methyl-5-isopropylhexa-2,5-dienoic acid in the cytosol. cis-2-Methyl-5-isopropylhexa-2,5-dienal dehydrogenase (EC 1.2.1.-), encoded by 1457395_._3_._peg_._642.

S-adenosyl-L-methionine cycle I
- S-Ribosylhomocysteine → Homocysteine + 4-5-dihydroxy-2-3-pentanedione in the cytosol. S-ribosylhomocysteine lyase (EC 4.4.1.21), encoded by 1457395_._3_._peg_._1502.

superpathway of purines degradation in plants
- H2O + H+ + Guanosine ⇌ NH3 + Xanthosine in the cytosol. Guanosine aminohydrolase (EC 3.5.4.15), encoded by 1457395_._3_._peg_._835.

glycerol-3-phosphate to cytochrome bo oxidase electron transfer
- Glycerol-3-phosphate + Ubiquinone-8 → Glycerone-phosphate + Ubiquinol-8 in the cytosol. sn-glycerol 3-phosphate:ubiquinone-8 oxidoreductase (EC 1.1.5.3, 1.1.99.5), encoded by 1457395_._3_._peg_._406.
- Glycerol-3-phosphate + 2-Demethylmenaquinone 8 ⇌ Glycerone-phosphate + 2-Demethylmenaquinol 8 in the cytosol. anaerobic glycerol-3-phosphate dehydrogenase (EC 1.1.5.3, 1.1.99.5), encoded by 1457395_._3_._peg_._406.

(aminomethyl)phosphonate degradation
- H2O + PPi → 2 Phosphate + H+ in the cytosol. diphosphate phosphohydrolase (EC 3.6.1.1), encoded by 1457395_._3_._peg_._848.

beta-Alanine metabolism
- H2O + N-Acetyl-beta-alanine ⇌ Acetate + beta-Alanine in the cytosol. N-Acetyl-beta-alanine amidohydrolase (EC 3.5.1.21), encoded by 1457395_._3_._peg_._2405 or 1457395_._3_._peg_._2648.
- beta-Alanyl-CoA ⇌ NH3 + Acrylyl-CoA in the cytosol. beta-alanyl-CoA ammonia-lyase (acryloyl-CoA-forming) (EC 4.3.1.6), encoded by 1457395_._3_._peg_._1351.

Phosphonate and phosphinate metabolism
- CTP + Ciliatine ⇌ PPi + H+ + CMPciliatine in the cytosol. CTP:ethanolamine-phosphate cytidylyltransferase (EC 2.7.7.14), encoded by 1457395_._3_._peg_._2309.

pyruvate fermentation to opines
- H2O + NAD + beta-Alanopine ⇌ NADH + Pyruvate + H+ + beta-Alanine in the cytosol. N-(D-1-carboxyethyl)-beta-alanine:NAD+ oxidoreductase (beta-alanine-forming) (EC 1.5.1.26), encoded by 1457395_._3_._peg_._1476.

Fatty Acid Degradation
- 2 Acetyl-CoA ⇌ CoA + Acetoacetyl-CoA in the cytosol. Acetyl-CoA:acetyl-CoA C-acetyltransferase (EC 2.3.1.9), encoded by 1457395_._3_._peg_._1184 or 1457395_._3_._peg_._1184.
- NAD + 1-Alcohol ⇌ NADH + H+ + RCHO in the cytosol. primary_alcohol:NAD+ oxidoreductase (EC 1.1.1.1, 1.1.1.71), encoded by 1457395_._3_._peg_._1509 or 1457395_._3_._peg_._2683.

Steroid biosynthesis
- S-Adenosyl-L-methionine + Cycloartenol ⇌ S-Adenosyl-homocysteine + H+ + 24-Methylenecycloartanol in the cytosol. rxn07312 (EC 2.1.1.41), encoded by 1457395_._3_._peg_._1475.
- S-Adenosyl-L-methionine + Zymosterol ⇌ S-Adenosyl-homocysteine + H+ + Fecosterol in the cytosol. S-Adenosyl-L-methionine:zymosterol C-methyltransferase (EC 2.1.1.41), encoded by 1457395_._3_._peg_._1475.

fructan biosynthesis
- 2 Sucrose ⇌ D-Glucose + 1F-beta-D-Fructosylsucrose in the cytosol. sucrose:sucrose 1'-beta-D-fructosyltransferase (EC 2.4.1.99), encoded by 1457395_._3_._peg_._1297 or 1457395_._3_._peg_._2651.

glycerol degradation I
- Glycerol [cytosol] ⇌ Glycerol [extracellular]. glycerol transport in/out via diffusion reversible, encoded by 1457395_._3_._peg_._1537 or 1457395_._3_._peg_._405.

citrate lyase activation
- ATP + Dephospho-CoA ⇌ Adenine + 2'-(5''-triphosphoribosyl)-3'-dephospho-CoA in the cytosol. ATP:3'-dephospho-CoA 5-triphosphoribosyltransferase (EC 2.4.2.52, 2.7.8.25), encoded by 1457395_._3_._peg_._120.

Clavulanic acid biosynthesis
- L-Arginine + Glyceraldehyde3-phosphate ⇌ Phosphate + H+ + L-N2-(2-Carboxyethyl)arginine in the cytosol. rxn03762 (EC 2.5.1.66), encoded by 1457395_._3_._peg_._935.

Aminobenzoate degradation
- H2O + Benzamide → NH3 + Benzoate in the cytosol. Acylamide aminohydrolase (EC 3.5.1.4), encoded by 1457395_._3_._peg_._1968.

Synthesis and degradation of ketone bodies
- H2O + Acetyl-CoA + Acetoacetyl-CoA → CoA + H+ + HMG-CoA in the cytosol. acetyl-CoA:acetoacetyl-CoA C-acetyltransferase (thioester-hydrolysing, carboxymethyl-forming) (EC 2.3.3.10, 4.1.3.5), encoded by 1457395_._3_._peg_._1186.

Arachidonic acid metabolism
- 2 GSH + 15(S)-HPETE ⇌ H2O + Oxidized glutathione + 15(S)-HETE in the cytosol. Glutathione: 15-HPETE oxidoreductase (EC 1.11.1.9), encoded by 1457395_._3_._peg_._988.
- 2 GSH + 5(S)-HPETE ⇌ H2O + Oxidized glutathione + 5-HETE in the cytosol. Glutathione: 5-HPETE oxidoreductase (EC 1.11.1.9), encoded by 1457395_._3_._peg_._988.

Ether lipid metabolism
- CMP + 2 H+ + Plasmenylethanolamine ⇌ CDPethanolamine + 1-Alkenyl-2-acylglycerol in the cytosol. rxn07261 (EC 2.7.8.1), encoded by 1457395_._3_._peg_._2084.
- CDPethanolamine + 1-Alkyl-2-acylglycerol ⇌ CMP + 2 H+ + 1-Alkyl-2-acylglycerophosphoethanolamine in the cytosol. CDPethanolamine:1-alkyl-2-acylglycerol ethanolaminephosphotransferase (EC 2.7.8.1), encoded by 1457395_._3_._peg_._2084.

Lipoic acid metabolism
- ATP + Lipoate ⇌ PPi + Lipoyl-AMP in the cytosol. ATP:lipoate adenylyltransferase (EC 2.7.7.63), encoded by 1457395_._3_._peg_._790.

succinoglycan biosynthesis
- UDP-galactose + Undecaprenylphosphate ⇌ UMP + alpha-D-Galactosyl-diphosphoundecaprenol in the cytosol. UDP galactose:undecaprenyl-phosphate galactose phosphotransferase (EC 2.7.8.6), encoded by 1457395_._3_._peg_._2512 or 1457395_._3_._peg_._495.

Selenocompound metabolism
- H+ + Selenophosphate + L-Seryl-tRNA(Sec) ⇌ Phosphate + L-Selenocysteinyl-tRNA(Sec) in the cytosol. selenophosphate:L-seryl-tRNASec selenium transferase (EC 2.9.1.1), encoded by 1457395_._3_._peg_._1077 or 1457395_._3_._peg_._2302.

Polycyclic aromatic hydrocarbon degradation
- H2O + NAD + 1-Hydroxy-2-naphthaldehyde ⇌ NADH + 2 H+ + 1-Hydroxy-2-naphthoate in the cytosol. rxn03921 (EC 1.2.1.-), encoded by 1457395_._3_._peg_._642.
- H2O + NAD + o-Formylbenzoic acid ⇌ NADH + 2 H+ + Phthalate in the cytosol. 2-formylbenzoate:NAD+ oxidoreductase (EC 1.2.1.78), encoded by 1457395_._3_._peg_._642.

Lysine degradation
- 2-Oxo-6-aminocaproate → H2O + H+ + delta1-Piperideine-2-carboxylate in the cytosol. 6-Amino-2-oxohexanoate cyclation, no gene assigned.
- H2O + NADP + Lysopine ⇌ NADPH + Pyruvate + L-Lysine + H+ in the cytosol. N2-(D-1-carboxylethyl)-L-lysine:NADP+ oxidoreductase (L-lysine-forming) (EC 1.5.1.16), encoded by 1457395_._3_._peg_._2647.

Flavone and flavonol biosynthesis
- S-Adenosyl-L-methionine + Apigenin ⇌ S-Adenosyl-homocysteine + H+ + Acacetin in the cytosol. S-Adenosyl-L-methionine:5,7,4'-trihydroxyflavone 4'-O-methyltransferase (EC 2.1.1.75), encoded by 1457395_._3_._peg_._562.

rubber biosynthesis
- Isopentenyldiphosphate + Farnesyldiphosphate → PPi + H+ + trans,trans,cis-Geranylgeranyl diphosphate in the cytosol. Farnesyl diphosphate:Isopentenyl diphosphate farnesyl cistransferase (EC 2.5.1.-), encoded by 1457395_._3_._peg_._2147.

Nitrogen metabolism
- H2O + NADP + Nitrite ⇌ NADPH + H+ + Nitrate in the cytosol. nitrite:NADP+ oxidoreductase (EC 1.7.1.2, 1.7.1.3), encoded by 1457395_._3_._peg_._1006.

sophoraflavanone G biosynthesis
- DMAPP + Leachianone G ⇌ PPi + H+ + Sophoraflavanone G in the cytosol. dimethylallyl-diphosphate:leachianone-G 2''-dimethylallyltransferase (EC 2.5.1.71), encoded by 1457395_._3_._peg_._1644.

glycerol degradation V
- Phosphoenolpyruvate + Glycerone ⇌ Pyruvate + Glycerone-phosphate in the cytosol. Phosphoenolpyruvate:glycerone phosphotransferase (EC 2.7.1.121), encoded by 1457395_._3_._peg_._2819 or 1457395_._3_._peg_._2819 or 1457395_._3_._peg_._2820 or 1457395_._3_._peg_._2821.

heterolactic fermentation
- NAD + 6-Phospho-D-gluconate ⇌ NADH + CO2 + D-Ribulose5-phosphate in the cytosol. rxn11040 (EC 1.1.1.343, 1.1.1.44), encoded by 1457395_._3_._peg_._1886 or 1457395_._3_._peg_._2318.

ATP biosynthesis
- ADP [cytosol] + Phosphate [cytosol] + 4 H+ [extracellular] ⇌ H2O [cytosol] + ATP [cytosol] + 3 H+ [cytosol]. F(1)-ATPase (EC 3.6.3.14, 7.1.2.2), encoded by 1457395_._3_._peg_._125 and 1457395_._3_._peg_._126 and 1457395_._3_._peg_._127 and 1457395_._3_._peg_._129 and 1457395_._3_._peg_._130.

D-Alanine metabolism
- L-Alanine ⇌ D-Alanine in the cytosol. alanine racemase (EC 5.1.1.1), encoded by 1457395_._3_._peg_._944 or 1457395_._3_._peg_._1904.
- ATP + 2 D-Alanine → ADP + Phosphate + H+ + Ala-Ala in the cytosol. D-AlanineD-Alanine ligase (ADP-forming) (EC 6.3.2.4), no gene assigned.

Lipopolysaccharide biosynthesis
- CTP + KDO → PPi + H+ + CMP-KDO in the cytosol. CTP:3-deoxy-D-manno-octulosonate cytidylyltransferase (EC 2.7.7.38), encoded by 1457395_._3_._peg_._2146.

superpathway of methylglyoxal degradation
- D-Lactate + Ubiquinone-8 → Pyruvate + Ubiquinol-8 in the cytosol. D-lactate dehydrogenase (EC 1.1.-.-, 1.1.2.4, 1.1.5.-), encoded by 1457395_._3_._peg_._1710 or 1457395_._3_._peg_._2895.

aerobic respiration I (cytochrome c)
- NADH + H+ + Ubiquinone-8 → NAD + Ubiquinol-8 in the cytosol. dihydronicotinamide adenine dinucleotide-coenzyme Q reductase (EC 1.6.5.2, 1.6.5.3, 1.6.5.9), encoded by 1457395_._3_._peg_._932.

dibenzothiophene desulfurization
- H2O + 2'-Hydroxybiphenyl-2-sulfinate ⇌ Sulfite + 2-Biphenylol in the cytosol. 2'-hydroxybiphenyl-2-sulfinate sulfohydrolase (EC 3.13.1.3), encoded by 1457395_._3_._peg_._2686.

lactose degradation II
- H2O + 3-Ketolactose ⇌ beta-D-Glucose + 3-Keto-beta-D-galactose in the cytosol. 3-Ketolactose galactohydrolase (EC 3.2.1.23), encoded by 1457395_._3_._peg_._2407.

Carotenoid biosynthesis
- Violaxanthin ⇌ Neoxanthin in the cytosol. violaxanthin-neoxanthin isomerase (epoxide-opening) (EC 5.3.99.9), encoded by 1457395_._3_._peg_._258 or 1457395_._3_._peg_._593.
- 9'-cis-Neoxanthin ⇌ 9-cis-Violaxanthin in the cytosol. violaxanthin-neoxanthin isomerase (epoxide-opening) (EC 5.3.99.9), encoded by 1457395_._3_._peg_._258 or 1457395_._3_._peg_._593.

Cyanoamino acid metabolism
- (Z)-Phenylacetaldehyde oxime ⇌ H2O + Benzyl cyanide in the cytosol. (Z)-phenylacetaldehyde-oxime hydro-lyase (EC 4.99.1.7), encoded by 1457395_._3_._peg_._944.

ophiobolin F biosynthesis
- Isopentenyldiphosphate + Geranylgeranyl diphosphate → PPi + H+ + pendp in the cytosol. geranylgeranyl-diphosphate:isopentenyl-diphosphate transtransferase (EC 2.5.1.81), encoded by (1457395_._3_._peg_._215 or 1457395_._3_._peg_._2566) or 1457395_._3_._peg_._214.

Metabolism of xenobiotics by cytochrome P450
- NADH + H+ + Chloral hydrate ⇌ H2O + NAD + Trichloroethanol in the cytosol. Trichloroethanol:NAD+ oxidoreductase (EC 1.1.1.1), encoded by 1457395_._3_._peg_._1509 or 1457395_._3_._peg_._2683.

Glycosphingolipid biosynthesis - ganglio series
- CMP-N-acetylneuraminate + GM3 ⇌ CMP + H+ + GD3 in the cytosol. CMP-N-acetylneuraminate:alpha-N-acetylneuraminyl-2,3-beta-D-galactoside alpha-2,8-N-acetylneuraminyltransferase (EC 2.4.99.8), encoded by 1457395_._3_._peg_._1623.
- H2O + GM1 ⇌ Galactose + GM2 in the cytosol. D-Galactosyl-N-acetyl-D-galactosaminyl-(N-acetylneuraminyl)-D- galactosyl-D-glucosylceramide galactohydrolase (EC 3.2.1.23), encoded by 1457395_._3_._peg_._2407.

Benzoate degradation
- H+ + 4-Carboxymuconolactone → CO2 + 3-oxoadipate-enol-lactone in the cytosol. 4-Carboxymuconolactone carboxy-lyase (EC 4.1.1.44), encoded by 1457395_._3_._peg_._177 or 1457395_._3_._peg_._178.
- H2O + NAD + CO2 + Quinol → NADH + O2 + 2 H+ + 4-Hydroxybenzoate in the cytosol. 4-hydroxybenzoate,NADH:oxygen oxidoreductase (1-hydroxylating, decarboxylating) (EC 1.14.13.64), no gene assigned.

long-chain fatty acid activation
- ATP + CoA + ocdca → PPi + AMP + H+ + strcoa in the cytosol. acyl-coenzyme A ligase (EC 6.2.1.3), encoded by 1457395_._3_._peg_._345.
- ATP + CoA + Myristic acid → PPi + AMP + H+ + Myristoyl-CoA in the cytosol. acyl-coenzyme A ligase (EC 6.2.1.3), encoded by 1457395_._3_._peg_._345.

vicianin bioactivation
- Mandelonitrile + Vicianose ⇌ H2O + (R)-Vicianin in the cytosol. rxn02604 (EC 3.2.1.119), encoded by 1457395_._3_._peg_._2151.

L-lysine biosynthesis V
- NADPH + H+ + N2-Acetyl-L-aminoadipyl-delta-phosphate → NADP + Phosphate + N2-Acetyl-L-aminoadipate semialdehyde in the cytosol. rxn04658 (EC 1.2.1.-), encoded by 1457395_._3_._peg_._642.

superpathway of cytosolic glycolysis (plants), pyruvate dehydrogenase and TCA cycle
- NAD + CoA + 2-Oxoglutarate ⇌ NADH + CO2 + Succinyl-CoA in the cytosol. 2-Oxoglutarate dehydrogenase complex (EC 1.2.1.M9, 1.2.4.2, 1.8.1.4), encoded by 1457395_._3_._peg_._2043.

Drug metabolism - other enzymes
- PRPP + 5-FU ⇌ PPi + 5-Fluorouridine monophosphate in the cytosol. 5-fluorouridine monophosphate:diphosphate phospho-alpha-D-ribosyl-transferase (EC 2.4.2.10), encoded by 1457395_._3_._peg_._1218.
- H2O + H+ + 5'-Deoxy-5-fluorocytidine ⇌ NH3 + Doxifluridine in the cytosol. 5'-deoxy-5-fluorocytidine aminohydrolase (EC 3.5.4.5), encoded by 1457395_._3_._peg_._1626.

Styrene degradation
- H2O + Acrylamide → NH3 + Acrylate in the cytosol. AMID5 (EC 3.5.1.4), encoded by 1457395_._3_._peg_._1968.

C5-Branched dibasic acid metabolism
- CO2 + 2-Oxobutyrate ⇌ H+ + Methyloxaloacetate in the cytosol. methyloxaloacetate carboxy-lyase (2-oxobutanoate-forming) (EC 4.1.1.3), encoded by 1457395_._3_._peg_._770.
- L-Citramalyl-CoA ⇌ H2O + Itaconyl-CoA in the cytosol. (3S)-citramalyl-CoA hydro-lyase (itaconyl-CoA-forming) (EC 4.2.1.56), encoded by 1457395_._3_._peg_._2351.

Tyrosine metabolism
- O2 + 2 p-hydroxyphenylpyruvate ⇌ 2 CO2 + 2 4-Hydroxyphenylacetate in the cytosol. 4-Hydroxyphenylpyruvate:oxygen oxidoreductase (decarboxylating) (EC 1.2.3.13), encoded by 1457395_._3_._peg_._1188 or 1457395_._3_._peg_._600.
- NAD + 3,4-Dihydroxyphenylethyleneglycol ⇌ NADH + H+ + 3,4-Dihydroxymandelaldehyde in the cytosol. 3,4-Dihydroxyphenylethyleneglycol:NAD+ oxidoreductase (EC 1.1.1.1), encoded by 1457395_._3_._peg_._1509 or 1457395_._3_._peg_._2683.

sedoheptulose bisphosphate bypass
- ATP + Sedoheptulose7-phosphate ⇌ ADP + H+ + Sedoheptulose 1,7-bisphosphate in the cytosol. ATP:Sedoheptulose 7-phosphate 1-phosphotransferase (EC 2.7.1.11), encoded by 1457395_._3_._peg_._1451 or 1457395_._3_._peg_._169.

pentose phosphate pathway (oxidative branch) I
- NADP + D-glucose-6-phosphate ⇌ NADPH + H+ + 6-phospho-D-glucono-1-5-lactone in the cytosol. D-glucose-6-phosphate:NADP+ 1-oxidoreductase (EC 1.1.1.363, 1.1.1.49), encoded by 1457395_._3_._peg_._1511.

2'-deoxymugineic acid phytosiderophore biosynthesis
- 3 S-Adenosyl-L-methionine ⇌ 4 H+ + 3 5-Methylthioadenosine + Nicotianamine in the cytosol. S-adenosyl-L-methionine:S-adenosyl-L-methionine 3-amino-3-carboxypropyltransferase (EC 2.5.1.43), encoded by 1457395_._3_._peg_._1999.

superpathway of pentose and pentitol degradation
- D-Arabinonate ⇌ H2O + 2-Dehydro-3-deoxy-D-xylonate in the cytosol. D-Arabinonate hydro-lyase (EC 4.2.1.5), encoded by 1457395_._3_._peg_._2816.

L-leucine degradation I
- NAD + CoA + 4MOP → NADH + CO2 + Isovaleryl-CoA in the cytosol. 4-methyl-2-oxopentanoate:NAD+ oxidoreductase (CoA-mehtylpropanoylating) (EC 1.2.1.25), no gene assigned.

superpathway of chorismate metabolism
- 1-4-Dihydroxy-2-naphthoate + Farnesylfarnesylgeraniol → CO2 + PPi + 2-Demethylmenaquinol 8 in the cytosol. 1,4-dihydroxy-2-naphthoate octaprenyltransferase (EC 2.5.1.74), no gene assigned.
- S-Adenosyl-L-methionine + 2-Demethylmenaquinol 8 → S-Adenosyl-homocysteine + H+ + Menaquinol 8 in the cytosol. S-adenosylmethione:2-demthylmenaquinole methyltransferase (menaquinone 8) (EC 2.1.1.163), no gene assigned.

glycine betaine biosynthesis IV (from glycine)
- S-Adenosyl-homocysteine + H+ + BET → S-Adenosyl-L-methionine + Dimethylglycine in the cytosol. S-adenosyl-L-methionine:N,N-dimethylglycine N-methyltransferase (EC 2.1.1.-, 2.1.1.157, 2.1.1.161), no gene assigned.
- S-Adenosyl-homocysteine + H+ + Dimethylglycine → S-Adenosyl-L-methionine + Sarcosine in the cytosol. S-adenosyl-L-methionine:sarcosine N-methyltransferase (EC 2.1.1.-, 2.1.1.156, 2.1.1.157), no gene assigned.

L-isoleucine degradation I
- NAD + CoA + 3MOP → NADH + CO2 + 2-Methylbutyryl-CoA in the cytosol. (S)-3-methyl-2-oxopentanoate:NAD+ 2-oxidoreductase (CoA-methylbutanoylating) (EC 1.2.1.-, 1.2.1.25), no gene assigned.

poly(ribitol phosphate) wall teichoic acid biosynthesis I (B. subtilis)
- UDP-N-acetyl-D-mannosamine + Undecaprenyl diphospho N-acetyl-glucosamine → UDP + N-Acetyl-beta-D-mannosaminyl-1,4-N-acetyl-D- glucosaminyldiphosphoundecaprenol in the cytosol. UDP-N-acetyl-D-mannosamine:N-acetyl-beta-D-glucosaminyldiphosphoundecaprenol beta-1,4-N-acetylmannosaminyltransferase (EC 2.4.1.187), no gene assigned.

enterobacterial common antigen biosynthesis
- UDP-N-acetylglucosamine + Undecaprenylphosphate → UMP + Undecaprenyl diphospho N-acetyl-glucosamine in the cytosol. UDP-N-acetyl-D-glucosamine:undecaprenyl-phosphate N-acetyl-D-glucosamine phosphotransferase (EC 2.7.8.33), no gene assigned.